One subsystem of KBase model GCF_000055945.1, a genome-scale metabolic model of Lawsonia intracellularis PHE/MN1-00: 3 reactions and 3 genes.
The model file names no subsystems; reactions are grouped by the subsystem or pathway that their identifiers have in BiGG, VMH, KEGG or MetaCyc, so a group may be only a fragment of its pathway.

1. 6-Carboxyhexanoyl-CoA:L-alanine C-carboxyhexanoyltransferase (decarboxylating), EC 2.3.1.47
   L-Alanine + H+ + Pimeloyl-CoA => CoA + CO2 + 8-Amino-7-oxononanoate  (cytosol)
   Genes: LI_RS02315
   KEGG R03210

2. S-Adenosyl-L-methionine:8-amino-7-oxononanoate aminotransferase, EC 2.6.1.62
   S-Adenosyl-L-methionine + 8-Amino-7-oxononanoate <=> 7-8-Diaminononanoate + S-Adenosyl-4-methylthio-2-oxobutanoate  (cytosol)
   Genes: LI_RS02335
   KEGG R03231

3. 7,8-Diaminononanoate:carbon-dioxide cyclo-ligase, EC 6.3.3.3
   ATP + CO2 + 7-8-Diaminononanoate => ADP + Phosphate + 3 H+ + Dethiobiotin  (cytosol)
   Genes: LI_RS02330
   KEGG R03182

Subsystem: Biotin metabolism